A KEGG organism pathway
Organism: Burkholderia pseudomultivorans (Prokaryotes > Bacteria > Betaproteobacteria > Burkholderia) (part 10 of 11)
Genes are placed on KEGG's reference pathway by orthology. The organism may not use every step.

Further reactions
* Formaldehyde <=> Formate. Formaldehyde + NAD+ + H2O <=> Formate + NADH + H+ (R00604, EC 1.2.1.46). Catalysed by glutathione-independent formaldehyde dehydrogenase: WS57_02545.
* S-(Hydroxymethyl)glutathione <=> S-Formylglutathione. S-(Hydroxymethyl)glutathione + NAD+ <=> S-Formylglutathione + NADH + H+ (R06983, EC 1.1.1.284). Catalysed by S-(hydroxymethyl)glutathione dehydrogenase / alcohol dehydrogenase: WS57_17350, WS57_31800.
* S-Formylglutathione <=> Formate. S-Formylglutathione + H2O <=> Formate + Glutathione (R00527, EC 3.1.2.12). Catalysed by S-formylglutathione hydrolase: WS57_17345, WS57_31795.
* D-Galacturonate <=> D-Galactaro-1,5-lactone. D-Galacturonate + NAD+ <=> D-Galactaro-1,5-lactone + NADH + H+ (R10841, EC 1.1.1.203). Catalysed by uronate dehydrogenase: WS57_11350.
* D-Galactaro-1,5-lactone <=> D-Galactaro-1,4-lactone (R10846, EC 5.4.1.4). Catalysed by D-galactarolactone isomerase: WS57_05430.
* Molybdoenzyme molybdenum cofactor <=> Guanylyl molybdenum cofactor. Molybdoenzyme molybdenum cofactor + GTP <=> Guanylyl molybdenum cofactor + Diphosphate (R11581, EC 2.7.7.77). Catalysed by molybdenum cofactor guanylyltransferase: WS57_23100.
* Molybdoenzyme molybdenum cofactor <=> Cytidylyl molybdenum cofactor. Molybdoenzyme molybdenum cofactor + CTP <=> Cytidylyl molybdenum cofactor + Diphosphate (R11582, EC 2.7.7.76). Catalysed by molybdenum cofactor cytidylyltransferase: WS57_04150.
* Dopamine <=> 3,4-Dihydroxyphenylacetaldehyde. Dopamine + H2O + Oxygen <=> 3,4-Dihydroxyphenylacetaldehyde + Ammonia + Hydrogen peroxide (R04300, EC 1.4.3.4). Catalysed by monoamine oxidase: WS57_18785, WS57_18840.
* Dopamine <=> 3-Methoxytyramine. S-Adenosyl-L-methionine + Dopamine <=> S-Adenosyl-L-homocysteine + 3-Methoxytyramine (R04301, EC 2.1.1.6). Catalysed by catechol O-methyltransferase: WS57_10355.
* 3-Methoxytyramine <=> 3-Methoxy-4-hydroxyphenylacetaldehyde. 3-Methoxytyramine + H2O + Oxygen <=> 3-Methoxy-4-hydroxyphenylacetaldehyde + Hydrogen peroxide + Ammonia (R04890, EC 1.4.3.4). Catalysed by monoamine oxidase: WS57_18785, WS57_18840.
* Homovanillate <=> 3,4-Dihydroxyphenylacetate. S-Adenosyl-L-methionine + 3,4-Dihydroxyphenylacetate <=> S-Adenosyl-L-homocysteine + Homovanillate (R03304, EC 2.1.1.6). Catalysed by catechol O-methyltransferase: WS57_10355.
* 5-Oxoproline <=> L-Glutamate. ATP + 5-Oxoproline + 2 H2O <=> ADP + Orthophosphate + L-Glutamate (R00251, EC 3.5.2.9). Catalysed by 5-oxoprolinase (ATP-hydrolysing): WS57_10960; 5-oxoprolinase (ATP-hydrolysing) subunit A: WS57_33445, WS57_33990; 5-oxoprolinase (ATP-hydrolysing) subunit B: WS57_33980; 5-oxoprolinase (ATP-hydrolysing) subunit C: WS57_33985.
* Propanoate <=> Propanoyl-CoA. ATP + Propanoate + CoA <=> ADP + Orthophosphate + Propanoyl-CoA (R00920, EC 6.2.1.13). Catalysed by acetate---CoA ligase (ADP-forming): WS57_24805.
* Propanoate <=> Propanoyl-CoA. ATP + Propanoate + CoA <=> AMP + Diphosphate + Propanoyl-CoA (R00925, EC 6.2.1.1). Catalysed by acetyl-CoA synthetase: WS57_03130, WS57_14235, WS57_17070, WS57_24300, WS57_29735.
* Propanoate <=> Propanoyl phosphate. ATP + Propanoate <=> ADP + Propanoyl phosphate (R01353, EC 2.7.2.1). Catalysed by acetate kinase: WS57_24555.
* D-Tagatose 6-phosphate <=> D-Tagatose 1,6-bisphosphate. D-Tagatose 6-phosphate + ATP <=> D-Tagatose 1,6-bisphosphate + ADP (R03236, EC 2.7.1.11). Catalysed by 6-phosphofructokinase 2: WS57_24670.
* D-Tagatose 1,6-bisphosphate <=> D-Glyceraldehyde 3-phosphate. D-Tagatose 1,6-bisphosphate <=> Glycerone phosphate + D-Glyceraldehyde 3-phosphate (R01069, EC 4.1.2.40). Catalysed by D-tagatose-1,6-bisphosphate aldolase subunit GatZ/KbaZ: WS57_31760.
* D-Tagatose 6-phosphate <=> D-Tagatose 1,6-bisphosphate. CTP + D-Tagatose 6-phosphate <=> CDP + D-Tagatose 1,6-bisphosphate (R03237, EC 2.7.1.11). Catalysed by 6-phosphofructokinase 2: WS57_24670.
* D-Tagatose 6-phosphate <=> D-Tagatose 1,6-bisphosphate. UTP + D-Tagatose 6-phosphate <=> UDP + D-Tagatose 1,6-bisphosphate (R03238, EC 2.7.1.11). Catalysed by 6-phosphofructokinase 2: WS57_24670.
* D-Tagatose 6-phosphate <=> D-Tagatose 1,6-bisphosphate. ITP + D-Tagatose 6-phosphate <=> IDP + D-Tagatose 1,6-bisphosphate (R03239, EC 2.7.1.11). Catalysed by 6-phosphofructokinase 2: WS57_24670.
* myo-Inositol 4-phosphate <=> myo-Inositol. myo-Inositol 4-phosphate + H2O <=> myo-Inositol + Orthophosphate (R01186, EC 3.1.3.25). Catalysed by myo-inositol-1(or 4)-monophosphatase: WS57_29025.
* 4-Aminobutyraldehyde <=> 4-Aminobutanoate. 4-Aminobutyraldehyde + NADP+ + H2O <=> 4-Aminobutanoate + NADPH + H+ (R01986, EC 1.2.1.3). Catalysed by aldehyde dehydrogenase (NAD+): WS57_01120, WS57_03625, WS57_16830, WS57_16975, WS57_16995, WS57_17100, WS57_17605, WS57_19035, WS57_24950, WS57_27145, WS57_30830.
* 4-Aminobutyraldehyde <=> 4-Aminobutanoate. 4-Aminobutyraldehyde + NAD+ + H2O <=> 4-Aminobutanoate + NADH + H+ (R02549, EC 1.2.1.3). Catalysed by aldehyde dehydrogenase (NAD+): WS57_01120, WS57_03625, WS57_16830, WS57_16975, WS57_16995, WS57_17100, WS57_17605, WS57_19035, WS57_24950, WS57_27145, WS57_30830.
* Putrescine <=> N-Acetylputrescine. Acetyl-CoA + Putrescine <=> CoA + N-Acetylputrescine (R01154, EC 2.3.1.57). Catalysed by diamine N-acetyltransferase: WS57_34635.
* Putrescine <=> 4-Aminobutyraldehyde. Putrescine + Pyruvate <=> 4-Aminobutyraldehyde + L-Alanine (R08714, EC 2.6.1.113). Catalysed by putrescine---pyruvate transaminase: WS57_04340, WS57_14220, WS57_29530, WS57_33765.
* 5-Hydroxy-N-formylkynurenine <=> 5-Hydroxykynurenine. 5-Hydroxy-N-formylkynurenine + H2O <=> 5-Hydroxykynurenine + Formate (R04911, EC 3.5.1.9). Catalysed by arylformamidase: WS57_31665.
* L-Noradrenaline <=> 3,4-Dihydroxymandelaldehyde. L-Noradrenaline + H2O + Oxygen <=> 3,4-Dihydroxymandelaldehyde + Ammonia + Hydrogen peroxide (R02532, EC 1.4.3.4). Catalysed by monoamine oxidase: WS57_18785, WS57_18840.
* 3,4-Dihydroxymandelaldehyde <=> L-Adrenaline. L-Adrenaline + H2O + Oxygen <=> 3,4-Dihydroxymandelaldehyde + Methylamine + Hydrogen peroxide (R02919, EC 1.4.3.4). Catalysed by monoamine oxidase: WS57_18785, WS57_18840.
* L-Adrenaline <=> L-Metanephrine. S-Adenosyl-L-methionine + L-Adrenaline <=> S-Adenosyl-L-homocysteine + L-Metanephrine (R02920, EC 2.1.1.6). Catalysed by catechol O-methyltransferase: WS57_10355.
* L-Metanephrine <=> 3-Methoxy-4-hydroxyphenylglycolaldehyde. L-Metanephrine + H2O + Oxygen <=> 3-Methoxy-4-hydroxyphenylglycolaldehyde + Hydrogen peroxide + Methylamine (R04894, EC 1.4.3.4). Catalysed by monoamine oxidase: WS57_18785, WS57_18840.
* 3,4-Dihydroxymandelaldehyde <=> 3,4-Dihydroxyphenylethyleneglycol. 3,4-Dihydroxyphenylethyleneglycol + NAD+ <=> 3,4-Dihydroxymandelaldehyde + NADH + H+ (R04880, EC 1.1.1.1). Catalysed by S-(hydroxymethyl)glutathione dehydrogenase / alcohol dehydrogenase: WS57_17350, WS57_31800; alcohol dehydrogenase, propanol-preferring: WS57_06260, WS57_06645, WS57_24520, WS57_24845, WS57_27160.
* 3,4-Dihydroxyphenylethyleneglycol <=> 3-Methoxy-4-hydroxyphenylethyleneglycol. S-Adenosyl-L-methionine + 3,4-Dihydroxyphenylethyleneglycol <=> S-Adenosyl-L-homocysteine + 3-Methoxy-4-hydroxyphenylethyleneglycol (R04881, EC 2.1.1.6). Catalysed by catechol O-methyltransferase: WS57_10355.
* 3,4-Dihydroxymandelate <=> 3-Methoxy-4-hydroxymandelate. S-Adenosyl-L-methionine + 3,4-Dihydroxymandelate <=> S-Adenosyl-L-homocysteine + 3-Methoxy-4-hydroxymandelate (R04887, EC 2.1.1.6). Catalysed by catechol O-methyltransferase: WS57_10355.
* L-Noradrenaline <=> L-Normetanephrine. S-Adenosyl-L-methionine + L-Noradrenaline <=> S-Adenosyl-L-homocysteine + L-Normetanephrine (R02534, EC 2.1.1.6). Catalysed by catechol O-methyltransferase: WS57_10355.
* L-Normetanephrine <=> 3-Methoxy-4-hydroxyphenylglycolaldehyde. L-Normetanephrine + H2O + Oxygen <=> 3-Methoxy-4-hydroxyphenylglycolaldehyde + Ammonia + Hydrogen peroxide (R04893, EC 1.4.3.4). Catalysed by monoamine oxidase: WS57_18785, WS57_18840.
* Creatine <=> Sarcosine. Creatine + H2O <=> Sarcosine + Urea (R01566, EC 3.5.3.3). Catalysed by creatinase: WS57_17245.
* Creatinine <=> N-Methylhydantoin. Creatinine + H2O <=> N-Methylhydantoin + Ammonia (R02922, EC 3.5.4.21). Catalysed by cytosine/creatinine deaminase: WS57_06825.
* N-Methylhydantoin <=> N-Carbamoylsarcosine. ATP + N-Methylhydantoin + 2 H2O <=> ADP + Orthophosphate + N-Carbamoylsarcosine (R03187, EC 3.5.2.14). Catalysed by N-methylhydantoinase A: WS57_16870; N-methylhydantoinase B: WS57_16865.
* L-Glutamate 5-semialdehyde <=> L-Glutamate. L-Glutamate 5-semialdehyde + NAD+ + H2O <=> L-Glutamate + NADH + H+ (R00245, EC 1.2.1.88). Catalysed by RHH-type transcriptional regulator, proline utilization regulon repressor / proline dehydrogenase / delta 1-pyrroline-5-carboxylate dehydrogenase: putA.
* Parapyruvate <=> Pyruvate. Parapyruvate <=> 2 Pyruvate (R00008, EC 4.1.3.17). Catalysed by 4-hydroxy-4-methyl-2-oxoglutarate aldolase: WS57_17835.
* Galactitol <=> D-Tagatose. Galactitol + NAD+ <=> D-Tagatose + NADH + H+ (R02928, EC 1.1.1.16). Catalysed by galactitol 2-dehydrogenase / sorbitol dehydrogenase: WS57_31770.
* sn-Glycerol 3-phosphate <=> Glycerone phosphate. sn-Glycerol 3-phosphate + NAD+ <=> Glycerone phosphate + NADH + H+ (R00842, EC 1.1.1.94). Catalysed by glycerol-3-phosphate dehydrogenase (NAD(P)+): WS57_33020.
* sn-Glycerol 3-phosphate <=> Glycerone phosphate. sn-Glycerol 3-phosphate + NADP+ <=> Glycerone phosphate + NADPH + H+ (R00844, EC 1.1.1.94). Catalysed by glycerol-3-phosphate dehydrogenase (NAD(P)+): WS57_33020.
* sn-Glycerol 3-phosphate <=> Glycerol. ATP + Glycerol <=> ADP + sn-Glycerol 3-phosphate (R00847, EC 2.7.1.30). Catalysed by glycerol kinase: WS57_08575, glpK (WS57_32175).
* sn-Glycerol 3-phosphate <=> Glycerone phosphate. sn-Glycerol 3-phosphate + FAD <=> Glycerone phosphate + FADH2 (R00848, EC 1.1.5.3). Catalysed by glycerol-3-phosphate dehydrogenase: WS57_08570, WS57_32170; glycerol-3-phosphate dehydrogenase subunit C: WS57_09805.
* sn-Glycerol 3-phosphate <=> 1-Acyl-sn-glycerol 3-phosphate. Acyl phosphate + sn-Glycerol 3-phosphate <=> 1-Acyl-sn-glycerol 3-phosphate + Orthophosphate (R12241, EC 2.3.1.275). Catalysed by acyl phosphate:glycerol-3-phosphate acyltransferase: WS57_31565.
* Acylglycerone phosphate <=> O-Alkylglycerone phosphate. Acylglycerone phosphate + Long-chain alcohol <=> O-Alkylglycerone phosphate + Long-chain acid anion (R04311, EC 2.5.1.26). Catalysed by alkyldihydroxyacetonephosphate synthase: WS57_08565.
* 1,2-Diacyl-sn-glycerol <=> Phosphatidate. ATP + 1,2-Diacyl-sn-glycerol <=> ADP + Phosphatidate (R02240, EC 2.7.1.107). Catalysed by diacylglycerol kinase (ATP): WS57_30165.
* 1,2-Diacyl-sn-glycerol <=> 3-D-Glucosyl-1,2-diacylglycerol. UDP-glucose + 1,2-Diacyl-sn-glycerol <=> UDP + 3-D-Glucosyl-1,2-diacylglycerol (R02689, EC 2.4.1.315). Catalysed by processive 1,2-diacylglycerol beta-glucosyltransferase: WS57_02480.
* 3-D-Glucosyl-1,2-diacylglycerol <=> Diglucosyldiacylglycerol. 3-D-Glucosyl-1,2-diacylglycerol + UDP-glucose <=> Diglucosyldiacylglycerol + UDP (R04377, EC 2.4.1.315). Catalysed by processive 1,2-diacylglycerol beta-glucosyltransferase: WS57_02480.
* N-Acetyl-D-glucosamine 6-phosphate <=> D-Glucosamine 6-phosphate. N-Acetyl-D-glucosamine 6-phosphate + H2O <=> D-Glucosamine 6-phosphate + Acetate (R02059, EC 3.5.1.25). Catalysed by N-acetylglucosamine-6-phosphate deacetylase: WS57_32875.
* 1-Aminocyclopropane-1-carboxylate <=> 2-Oxobutanoate. 1-Aminocyclopropane-1-carboxylate + H2O <=> 2-Oxobutanoate + Ammonia (R00997, EC 3.5.99.7). Catalysed by 1-aminocyclopropane-1-carboxylate deaminase: WS57_11670.
* Ethanolamine <=> Acetaldehyde. Ethanolamine <=> Acetaldehyde + Ammonia (R00749, EC 4.3.1.7). Catalysed by ethanolamine ammonia-lyase large subunit: WS57_13610; ethanolamine ammonia-lyase small subunit: WS57_13615.
* CDP-diacylglycerol <=> Phosphatidylglycerophosphate. CDP-diacylglycerol + sn-Glycerol 3-phosphate <=> CMP + Phosphatidylglycerophosphate (R01801, EC 2.7.8.5). Catalysed by CDP-diacylglycerol---glycerol-3-phosphate 3-phosphatidyltransferase: WS57_23275.
* Phosphatidylglycerophosphate <=> Phosphatidylglycerol. Phosphatidylglycerophosphate + H2O <=> Phosphatidylglycerol + Orthophosphate (R02029, EC 3.1.3.27). Catalysed by phosphatidylglycerophosphatase A: WS57_20585.
* Cardiolipin <=> Phosphatidylglycerol. 2 Phosphatidylglycerol <=> Cardiolipin + Glycerol (R07390, EC 2.7.8.-). Catalysed by cardiolipin synthase A/B: WS57_28720, WS57_32365.
* Cardiolipin <=> Phosphatidylglycerol. Phosphatidylglycerol + Phosphatidylethanolamine <=> Cardiolipin + Ethanolamine (R11062, EC 2.7.8.-). Catalysed by cardiolipin synthase C: WS57_07425, WS57_32500.
* D-Glucose 6-phosphate <=> D-Glucose. ATP + D-Glucose <=> ADP + D-Glucose 6-phosphate (R00299, EC 2.7.1.2). Catalysed by glucokinase: WS57_22325.
* D-Glucose 6-phosphate <=> D-Fructose 6-phosphate (R00771, EC 5.3.1.9). Catalysed by glucose-6-phosphate isomerase: WS57_27920.
* D-Ornithine <=> 5-Amino-2-oxopentanoic acid. D-Ornithine + 2-Oxo acid <=> 5-Amino-2-oxopentanoic acid + D-Amino acid (R02459, EC 2.6.1.21). Catalysed by D-alanine transaminase: WS57_33205.
* Glutathione <=> Cys-Gly. Glutathione + H2O <=> Cys-Gly + L-Glutamate (R00494, EC 3.4.19.13). Catalysed by gamma-glutamyltranspeptidase / glutathione hydrolase: WS57_07480, WS57_15150, WS57_16055, WS57_33160.
* Cys-Gly <=> Glycine + L-Cysteine. Cys-Gly + H2O <=> L-Cysteine + Glycine (R00899, EC 3.4.11.1, 3.4.11.2). Catalysed by leucyl aminopeptidase: WS57_31075; aminopeptidase N: WS57_19895, pepN (WS57_22625).
* Glutathione <=> (5-L-Glutamyl)-L-amino acid. Glutathione + L-Amino acid <=> Cys-Gly + (5-L-Glutamyl)-L-amino acid (R01262, EC 2.3.2.2). Catalysed by gamma-glutamyltranspeptidase / glutathione hydrolase: WS57_07480, WS57_15150, WS57_16055, WS57_33160.
* Glutathione <=> R-S-Glutathione. RX + Glutathione <=> Halide + R-S-Glutathione (R03522, EC 2.5.1.18). Catalysed by glutathione S-transferase: WS57_01005, WS57_01085, WS57_08610, WS57_08885, WS57_09665, WS57_10120, WS57_10170, WS57_10445, WS57_10895, WS57_18325, WS57_29930, WS57_33500, WS57_33550, WS57_33955.
* R-S-Glutathione <=> R-S-Cysteinylglycine. R-S-Glutathione + H2O <=> R-S-Cysteinylglycine + L-Glutamate (R03916, EC 2.3.2.2). Catalysed by gamma-glutamyltranspeptidase / glutathione hydrolase: WS57_07480, WS57_15150, WS57_16055, WS57_33160.
* R-S-Cysteinylglycine <=> S-Substituted L-cysteine. R-S-Cysteinylglycine + H2O <=> S-Substituted L-cysteine + Glycine (R04951, EC 3.4.11.1, 3.4.11.2). Catalysed by leucyl aminopeptidase: WS57_31075; aminopeptidase N: WS57_19895, pepN.
* Glutathione disulfide <=> Glutathione. 2 Glutathione + NADP+ <=> Glutathione disulfide + NADPH + H+ (R00115, EC 1.8.1.7). Catalysed by glutathione reductase (NADPH): WS57_33820.
* Glutathione <=> 5-Oxoproline + Cys-Gly. Glutathione <=> Cys-Gly + 5-Oxoproline (R11861, EC 4.3.2.7). Catalysed by glutathione-specific gamma-glutamylcyclotransferase: WS57_32225.
* Glutathione disulfide <=> Glutathione. Hydrogen peroxide + 2 Glutathione <=> Glutathione disulfide + 2 H2O (R00274, EC 1.11.1.9). Catalysed by glutathione peroxidase: WS57_28725.
* Glutathione disulfide <=> Glutathione. 2 Glutathione + ROOH <=> Glutathione disulfide + H2O + ROH (R12578, EC 1.11.1.27). Catalysed by glutaredoxin/glutathione-dependent peroxiredoxin: WS57_20280.
* L-Fucono-1,5-lactone <=> L-Fuconate. L-Fucono-1,5-lactone + H2O <=> L-Fuconate (R10689, EC 3.1.1.120). Catalysed by L-fucono-1,5-lactonase: WS57_14850.
* Nitroalkane <=> Nitrite. Ethylnitronate + Oxygen + Reduced FMN <=> Acetaldehyde + Nitrite + FMN + H2O (R00025, EC 1.13.12.16). Catalysed by nitronate monooxygenase: WS57_13925, WS57_27140, WS57_33630.
* Peptide <=> L-Proline. Peptide + H2O <=> L-Proline + Peptide (R00135, EC 3.4.11.5). Catalysed by proline iminopeptidase: WS57_02280, WS57_07820.
* Pyridoxal <=> Pyridoxal phosphate. Pyridoxal phosphate + H2O <=> Pyridoxal + Orthophosphate (R00173, EC 3.1.3.74). Catalysed by sugar-phosphatase / pyridoxal phosphatase: WS57_13780.
* (R)-Malate <=> Pyruvate. (R)-Malate + NAD+ <=> Pyruvate + CO2 + NADH + H+ (R00215, EC 1.1.1.83). Catalysed by tartrate dehydrogenase/decarboxylase / D-malate dehydrogenase: WS57_02870, WS57_12940, WS57_17705.
* 4-Carboxy-4-hydroxy-2-oxoadipate <=> Oxaloacetate. 4-Carboxy-4-hydroxy-2-oxoadipate <=> Oxaloacetate + Pyruvate (R00350, EC 4.1.3.17). Catalysed by 4-hydroxy-4-methyl-2-oxoglutarate aldolase: WS57_17835.
* 4-Hydroxy-2-oxoglutarate <=> Glyoxylate. 4-Hydroxy-2-oxoglutarate <=> Pyruvate + Glyoxylate (R00470, EC 4.1.3.42). Catalysed by 2-dehydro-3-deoxyphosphogluconate aldolase / (4S)-4-hydroxy-2-oxoglutarate aldolase: WS57_20725.
* L-Asparagine <=> L-Aspartate. L-Asparagine + H2O <=> L-Aspartate + Ammonia (R00485, EC 3.5.1.1). Catalysed by L-asparaginase: WS57_27725; L-asparaginase / beta-aspartyl-peptidase: WS57_07575.
* Nitrile <=> Ammonia. Nitrile + 2 H2O <=> Carboxylate + Ammonia (R00540, EC 3.5.5.1). Catalysed by nitrilase: WS57_20950.
* L-Asparagine <=> L-Aspartate. ATP + L-Aspartate + L-Glutamine + H2O <=> AMP + Diphosphate + L-Asparagine + L-Glutamate (R00578, EC 6.3.5.4). Catalysed by asparagine synthase (glutamine-hydrolysing): WS57_03970.
* ITP <=> IMP. ITP + H2O <=> IMP + Diphosphate (R00720, EC 3.6.1.66). Catalysed by XTP/dITP diphosphohydrolase: WS57_22510.
* ITP <=> IDP. ATP + IDP <=> ADP + ITP (R00722, EC 2.7.4.6). Catalysed by nucleoside-diphosphate kinase: WS57_27390.
* Ethanol <=> Acetaldehyde. Ethanol + NADP+ <=> Acetaldehyde + NADPH + H+ (R00746, EC 1.1.1.2). Catalysed by alcohol dehydrogenase (NADP+): WS57_34340.
* Ethanol <=> Acetaldehyde. Ethanol + NAD+ <=> Acetaldehyde + NADH + H+ (R00754, EC 1.1.1.1). Catalysed by S-(hydroxymethyl)glutathione dehydrogenase / alcohol dehydrogenase: WS57_17350, WS57_31800; alcohol dehydrogenase, propanol-preferring: WS57_06260, WS57_06645, WS57_24520, WS57_24845, WS57_27160.
* Mannitol <=> D-Fructose. Mannitol + NAD+ <=> D-Fructose + NADH + H+ (R00868, EC 1.1.1.11). Catalysed by D-arabinitol 4-dehydrogenase: WS57_31705.
* D-Sorbitol <=> D-Fructose. D-Sorbitol + NAD+ <=> D-Fructose + NADH + H+ (R00875, EC 1.1.1.-). Catalysed by galactitol 2-dehydrogenase / sorbitol dehydrogenase: WS57_31770.
* D-Ribose <=> D-Ribose 5-phosphate. ATP + D-Ribose <=> ADP + D-Ribose 5-phosphate (R01051, EC 2.7.1.15). Catalysed by ribokinase: WS57_26550.
* ADP-ribose <=> D-Ribose 5-phosphate. ADP-ribose + H2O <=> AMP + D-Ribose 5-phosphate (R01054, EC 3.6.1.13, 3.6.1.-). Catalysed by ADP-ribose diphosphatase: WS57_29975.
* Butanal <=> Butanoyl-CoA. Butanal + CoA + NAD+ <=> Butanoyl-CoA + NADH + H+ (R01172, EC 1.2.1.10, 1.2.1.87). Catalysed by acetaldehyde dehydrogenase: WS57_02995, WS57_12775, WS57_14620; acetaldehyde/propanal dehydrogenase: WS57_06040, WS57_12160.
* O-Acetyl-L-homoserine <=> L-Homocysteine. O-Acetyl-L-homoserine + Hydrogen sulfide <=> L-Homocysteine + Acetate (R01287, EC 2.5.1.49). Catalysed by O-acetylhomoserine (thiol)-lyase: WS57_10360.
* Phenyllactate <=> Phenylpyruvate. Phenyllactate + NAD+ <=> Phenylpyruvate + NADH + H+ (R01370, EC 1.1.1.237). Catalysed by hydroxycarboxylate dehydrogenase B: WS57_03400.
* Phenyllactate <=> Phenylpyruvate. Phenyllactate + NADP+ <=> Phenylpyruvate + NADPH + H+ (R01371, EC 1.1.1.237). Catalysed by hydroxycarboxylate dehydrogenase B: WS57_03400.
* 5-Methylcytosine <=> Thymine. 5-Methylcytosine + H2O <=> Thymine + Ammonia (R01411, EC 3.5.4.1). Catalysed by cytosine/creatinine deaminase: WS57_06825.
* D-Xylose <=> D-Xylonolactone. D-Xylose + NAD+ <=> D-Xylonolactone + NADH + H+ (R01429, EC 1.1.1.175). Catalysed by D-xylose 1-dehydrogenase: WS57_20560.
* D-Xylose <=> D-Xylulose (R01432, EC 5.3.1.5). Catalysed by xylose isomerase: WS57_16540.
* Cob(I)alamin <=> Cobamide coenzyme. ATP + Cob(I)alamin <=> Triphosphate + Cobamide coenzyme (R01492, EC 2.5.1.17). Catalysed by cob(I)alamin adenosyltransferase: WS57_21100; cob(I)alamin adenosyltransferase: WS57_26745.
* Deoxycytidine <=> dCMP. dCMP + H2O <=> Deoxycytidine + Orthophosphate (R01664, EC 3.1.3.5). Catalysed by 5'/3'-nucleotidase: WS57_11800, WS57_27430.
* Pyridoxal <=> Pyridoxamine. Pyridoxamine + H2O + Oxygen <=> Pyridoxal + Ammonia + Hydrogen peroxide (R01710, EC 1.4.3.5). Catalysed by pyridoxamine 5'-phosphate oxidase: WS57_11240, WS57_31625.
* Pyridoxal <=> Pyridoxine. Pyridoxine + Oxygen <=> Pyridoxal + Hydrogen peroxide (R01711, EC 1.4.3.5). Catalysed by pyridoxamine 5'-phosphate oxidase: WS57_11240, WS57_31625.
* (R)-S-Lactoylglutathione <=> (R)-Lactate. (R)-S-Lactoylglutathione + H2O <=> Glutathione + (R)-Lactate (R01736, EC 3.1.2.6). Catalysed by hydroxyacylglutathione hydrolase: WS57_13965, WS57_24150.
* 2-Keto-D-gluconic acid <=> D-Gluconic acid. D-Gluconic acid + NADP+ <=> 2-Keto-D-gluconic acid + NADPH + H+ (R01739, EC 1.1.1.215). Catalysed by glyoxylate/hydroxypyruvate/2-ketogluconate reductase: WS57_23075, WS57_27025.
* 2-Keto-D-gluconic acid <=> D-Gluconic acid. D-Gluconic acid + FAD <=> 2-Keto-D-gluconic acid + FADH2 (R01741, EC 1.1.99.3). Catalysed by gluconate 2-dehydrogenase alpha chain: WS57_07305; gluconate 2-dehydrogenase gamma chain: WS57_07310; gluconate 2-dehydrogenase (acceptor) , cytochrome c subunit: WS57_06465, WS57_07300.
* O-Acetyl-L-homoserine <=> L-Homoserine. Acetyl-CoA + L-Homoserine <=> CoA + O-Acetyl-L-homoserine (R01776, EC 2.3.1.31). Catalysed by homoserine O-acetyltransferase/O-succinyltransferase: metX.
* Quinate <=> 3-Dehydroquinate. Quinate + NAD+ <=> 3-Dehydroquinate + NADH + H+ (R01872, EC 1.1.1.24). Catalysed by quinate/shikimate dehydrogenase (NAD+): WS57_01610.
* D-Glucosamine <=> D-Glucosamine 6-phosphate. ATP + D-Glucosamine <=> ADP + D-Glucosamine 6-phosphate (R01961, EC 2.7.1.8). Catalysed by glucosamine kinase: WS57_13775.
* O-Acetyl-L-homoserine <=> L-Homocysteine. O-Acetyl-L-homoserine + Thiosulfate + Thioredoxin + H+ <=> L-Homocysteine + Sulfite + Thioredoxin disulfide + Acetate (R02026). Catalysed by O-acetylhomoserine (thiol)-lyase: WS57_10360.
* Imidazole-4-acetaldehyde <=> Imidazole-4-acetate. Imidazole-4-acetaldehyde + NAD+ + H2O <=> Imidazole-4-acetate + NADH + H+ (R04065, EC 1.2.1.3). Catalysed by aldehyde dehydrogenase (NAD+): WS57_01120, WS57_03625, WS57_16830, WS57_16975, WS57_16995, WS57_17100, WS57_17605, WS57_19035, WS57_24950, WS57_27145, WS57_30830.
* N-Methylhistamine <=> Methylimidazole acetaldehyde. N-Methylhistamine + H2O + Oxygen <=> Methylimidazole acetaldehyde + Ammonia + Hydrogen peroxide (R04674, EC 1.4.3.4). Catalysed by monoamine oxidase: WS57_18785, WS57_18840.
* Nicotinamide-beta-riboside <=> Nicotinamide D-ribonucleotide. Nicotinamide D-ribonucleotide + H2O <=> Nicotinamide-beta-riboside + Orthophosphate (R02323, EC 3.1.3.5). Catalysed by 5'/3'-nucleotidase: WS57_11800, WS57_27430.
* Nicotinamide D-ribonucleotide <=> NAD+. ATP + Nicotinamide D-ribonucleotide <=> Diphosphate + NAD+ (R00137, EC 2.7.7.1, 2.7.7.18). Catalysed by nicotinate-nucleotide adenylyltransferase: WS57_30295; bifunctional NMN adenylyltransferase/nudix hydrolase: WS57_03735.
* Nicotinamide D-ribonucleotide <=> Nicotinamide. Nicotinamide D-ribonucleotide + Diphosphate <=> Nicotinamide + 5-Phospho-alpha-D-ribose 1-diphosphate (R01271, EC 2.4.2.12). Catalysed by nicotinamide phosphoribosyltransferase: WS57_03740.
* Nicotinamide D-ribonucleotide <=> Nicotinate D-ribonucleotide. Nicotinamide D-ribonucleotide + H2O <=> Nicotinate D-ribonucleotide + Ammonia (R02322, EC 3.5.1.42). Catalysed by nicotinamide-nucleotide amidase: WS57_20580.
* 2,4-Diketo-3-deoxy-L-fuconate <=> (S)-Lactate. 2,4-Diketo-3-deoxy-L-fuconate + H2O <=> (S)-Lactate + Pyruvate (R10691, EC 3.7.1.26). Catalysed by 2,4-didehydro-3-deoxy-L-rhamnonate hydrolase: WS57_00870, WS57_14820.
* Deoxyuridine <=> dUMP. dUMP + H2O <=> Deoxyuridine + Orthophosphate (R02102, EC 3.1.3.5). Catalysed by 5'/3'-nucleotidase: WS57_11800, WS57_27430.
* (R)-Lactaldehyde <=> Methylglyoxal. (R)-Lactaldehyde + NAD+ <=> Methylglyoxal + NADH + H+ (R02527, EC 1.1.1.79). Catalysed by glyoxylate/hydroxypyruvate reductase: WS57_24890, WS57_33595.
* (R)-S-Lactoylglutathione <=> Methylglyoxal. (R)-S-Lactoylglutathione <=> Glutathione + Methylglyoxal (R02530, EC 4.4.1.5). Catalysed by lactoylglutathione lyase: WS57_11405, WS57_32280.
* beta-D-Fructose 6-phosphate <=> alpha-D-Glucose 6-phosphate. alpha-D-Glucose 6-phosphate <=> beta-D-Fructose 6-phosphate (R02740, EC 5.3.1.9). Catalysed by glucose-6-phosphate isomerase: WS57_27920.
* 2-Deoxy-D-ribose 5-phosphate <=> D-Glyceraldehyde 3-phosphate. 2-Deoxy-D-ribose 5-phosphate <=> D-Glyceraldehyde 3-phosphate + Acetaldehyde (R01066, EC 4.1.2.4). Catalysed by deoxyribose-phosphate aldolase: WS57_14995.
* 2-Deoxy-D-ribose 5-phosphate <=> Deoxyribose. 2-Deoxy-D-ribose 5-phosphate + ADP <=> Deoxyribose + ATP (R02750, EC 2.7.1.15, 2.7.1.229). Catalysed by ribokinase: WS57_26550; deoxyribokinase: WS57_15015.
* 3-Oxoacyl-[acyl-carrier protein] <=> (3R)-3-Hydroxyacyl-[acyl-carrier protein]. (3R)-3-Hydroxyacyl-[acyl-carrier protein] + NADP+ <=> 3-Oxoacyl-[acyl-carrier protein] + NADPH + H+ (R02767, EC 1.1.1.100). Catalysed by 3-oxoacyl-[acyl-carrier protein] reductase: WS57_04030, WS57_04220, WS57_10725, WS57_16640, WS57_17060, fabG, WS57_25325, WS57_30270, WS57_32545.
* (3R)-3-Hydroxyacyl-[acyl-carrier protein] <=> trans-2,3-Dehydroacyl-[acyl-carrier protein]. (3R)-3-Hydroxyacyl-[acyl-carrier protein] <=> trans-2,3-Dehydroacyl-[acyl-carrier protein] + H2O (R10208, EC 4.2.1.59). Catalysed by 3-hydroxyacyl-[acyl-carrier-protein] dehydratase: fabZ.
* UDP-N-acetylmuramoyl-L-alanine <=> UDP-N-acetylmuramoyl-L-alanyl-D-glutamate. ATP + UDP-N-acetylmuramoyl-L-alanine + D-Glutamate <=> ADP + Orthophosphate + UDP-N-acetylmuramoyl-L-alanyl-D-glutamate (R02783, EC 6.3.2.9). Catalysed by UDP-N-acetylmuramoylalanine--D-glutamate ligase: WS57_20240.
* UDP-N-acetylmuramoyl-L-alanyl-gamma-D-glutamyl-L-lysine <=> UDPMurNAc(oyl-L-Ala-D-gamma-Glu-L-Lys-D-Ala-D-Ala). ATP + UDP-N-acetylmuramoyl-L-alanyl-gamma-D-glutamyl-L-lysine + D-Alanyl-D-alanine <=> ADP + Orthophosphate + UDPMurNAc(oyl-L-Ala-D-gamma-Glu-L-Lys-D-Ala-D-Ala) (R04573, EC 6.3.2.10). Catalysed by UDP-N-acetylmuramoyl-tripeptide--D-alanyl-D-alanine ligase: WS57_20230.
* UDPMurNAc(oyl-L-Ala-D-gamma-Glu-L-Lys-D-Ala-D-Ala) <=> MurAc(oyl-L-Ala-D-gamma-Glu-L-Lys-D-Ala-D-Ala)-diphospho-undecaprenol. UDPMurNAc(oyl-L-Ala-D-gamma-Glu-L-Lys-D-Ala-D-Ala) + di-trans,poly-cis-Undecaprenyl phosphate <=> UMP + MurAc(oyl-L-Ala-D-gamma-Glu-L-Lys-D-Ala-D-Ala)-diphospho-undecaprenol (R05629, EC 2.7.8.13). Catalysed by phospho-N-acetylmuramoyl-pentapeptide-transferase: WS57_20235.
* MurAc(oyl-L-Ala-D-gamma-Glu-L-Lys-D-Ala-D-Ala)-diphospho-undecaprenol <=> Undecaprenyl-diphospho-N-acetylmuramoyl-(N-acetylglucosamine)-L-alanyl-gamma-D-glutamyl-L-lysyl-D-alanyl-D-alanine. MurAc(oyl-L-Ala-D-gamma-Glu-L-Lys-D-Ala-D-Ala)-diphospho-undecaprenol + UDP-N-acetyl-alpha-D-glucosamine <=> Undecaprenyl-diphospho-N-acetylmuramoyl-(N-acetylglucosamine)-L-alanyl-gamma-D-glutamyl-L-lysyl-D-alanyl-D-alanine + UDP (R05662, EC 2.4.1.227). Catalysed by UDP-N-acetylglucosamine--N-acetylmuramyl-(pentapeptide) pyrophosphoryl-undecaprenol N-acetylglucosamine transferase: WS57_20250.
* XTP <=> Xanthosine 5'-phosphate. XTP + H2O <=> Xanthosine 5'-phosphate + Diphosphate (R02720, EC 3.6.1.66). Catalysed by XTP/dITP diphosphohydrolase: WS57_22510.
* 5-Hydroxyindoleacetaldehyde <=> Serotonin. Serotonin + H2O + Oxygen <=> 5-Hydroxyindoleacetaldehyde + Ammonia + Hydrogen peroxide (R02908, EC 1.4.3.4). Catalysed by monoamine oxidase: WS57_18785, WS57_18840.
* Pantetheine <=> Pantetheine 4'-phosphate. ATP + Pantetheine <=> ADP + Pantetheine 4'-phosphate (R02971, EC 2.7.1.33). Catalysed by type III pantothenate kinase: WS57_33290.
* UDP-N-acetylmuramoyl-L-alanine <=> UDP-N-acetylmuramate. ATP + UDP-N-acetylmuramate + L-Alanine <=> ADP + Orthophosphate + UDP-N-acetylmuramoyl-L-alanine (R03193, EC 6.3.2.8). Catalysed by UDP-N-acetylmuramate--alanine ligase: murC (WS57_20255).

This pathway is Metabolic pathways - Burkholderia pseudomultivorans.
KEGG pathway bpsl01100
